One subsystem of EMBL GEMs Rhodobaca barguzinensis alga05, a genome-scale metabolic model of Rhodobaca barguzinensis alga05: 13 reactions and 15 genes.
The model file names no subsystems; reactions are grouped by the subsystem or pathway that their identifiers have in BiGG, VMH, KEGG or MetaCyc, so a group may be only a fragment of its pathway.

- L-Aspartate + ATP <-> 4-Phospho-L-aspartate + ADP in the cytosol. Aspartate kinase (EC 2.7.2.4), encoded by WP_071479049.1 or WP_071482090.1.
- L-Aspartate 4-semialdehyde + Nicotinamide adenine dinucleotide phosphate + Phosphate <-> 4-Phospho-L-aspartate + H+ + Nicotinamide adenine dinucleotide phosphate - reduced in the cytosol. Aspartate-semialdehyde dehydrogenase (EC 1.2.1.11), encoded by WP_071480322.1.
- L-Allo-threonine + Nicotinamide adenine dinucleotide phosphate <-> L-2-Amino-3-oxobutanoate + H+ + Nicotinamide adenine dinucleotide phosphate - reduced in the cytosol. L-allo-threonine dehydrogenase (EC 1.1.1.381), encoded by WP_071480578.1.
- L-Homoserine + Nicotinamide adenine dinucleotide phosphate <-> L-Aspartate 4-semialdehyde + H+ + Nicotinamide adenine dinucleotide phosphate - reduced in the cytosol. Homoserine dehydrogenase (NADPH) (EC 1.1.1.3), encoded by WP_071479350.1.
- L-Aspartate 4-semialdehyde + Pyruvate -> 2,3-Dihydrodipicolinate + H+ + 2 H2O in the cytosol. Dihydrodipicolinate synthase, encoded by WP_071479428.1 or WP_071481857.1.
- 2,3-Dihydrodipicolinate + H+ + Nicotinamide adenine dinucleotide phosphate - reduced -> Nicotinamide adenine dinucleotide phosphate + 2,3,4,5-Tetrahydrodipicolinate in the cytosol. Dihydrodipicolinate reductase (NADPH) (EC 1.3.1.26), encoded by WP_071481330.1.
- H2O + Succinyl-CoA + 2,3,4,5-Tetrahydrodipicolinate -> Coenzyme A + N-Succinyl-2-L-amino-6-oxoheptanedioate in the cytosol. Tetrahydrodipicolinate succinylase (EC 2.3.1.117), encoded by WP_071482252.1.
- 2-Oxoglutarate + N-Succinyl-LL-2,6-diaminoheptanedioate <-> L-Glutamate + N-Succinyl-2-L-amino-6-oxoheptanedioate in the cytosol. Succinyldiaminopimelate transaminase (EC 2.6.1.17), encoded by WP_071479929.1 or WP_071481341.1.
- ATP + L-Homoserine -> ADP + H+ + O-Phospho-L-homoserine in the cytosol. Homoserine kinase (EC 2.7.1.39), no gene assigned.
- H2O + O-Phospho-L-homoserine -> Phosphate + L-Threonine in the cytosol. Threonine synthase (EC 4.2.3.1), encoded by WP_071481284.1.
- H2O + N-Succinyl-LL-2,6-diaminoheptanedioate -> LL-2,6-Diaminoheptanedioate + Succinate in the cytosol. Succinyl-diaminopimelate desuccinylase (EC 3.5.1.18), encoded by WP_071480822.1.
- LL-2,6-Diaminoheptanedioate <-> Meso-2,6-Diaminoheptanedioate in the cytosol. Diaminopimelate epimerase (EC 5.1.1.7), encoded by WP_071479074.1.
- Meso-2,6-Diaminoheptanedioate + H+ -> CO2 + L-Lysine in the cytosol. Diaminopimelate decarboxylase (EC 4.1.1.20), encoded by WP_071481501.1.

Genes: WP_071480322.1, WP_071479049.1, WP_071482090.1, WP_071480578.1, WP_071481501.1, WP_071479074.1, WP_071481330.1, WP_071479428.1, WP_071481857.1, WP_071479350.1, WP_071480822.1, WP_071479929.1, WP_071481341.1, WP_071482252.1, WP_071481284.1

Subsystem: Threonine and Lysine Metabolism